Pathway: Microbial metabolism in diverse environments - Citrifermentans bemidjiense (part 1 of 2)
KEGG pathway gbm01120
Organism: Citrifermentans bemidjiense (Prokaryotes > Bacteria > Thermodesulfobacteriota > Citrifermentans)
Projected from a reference pathway through KEGG orthologs, so not all of it need apply to this organism.
Class: Pathway map

Pentose phosphate pathway, non-oxidative phase, fructose-6P => ribose-5P (module M00007, complete in this genome)
1) D-Fructose 6-phosphate + D-Glyceraldehyde 3-phosphate <=> D-Erythrose 4-phosphate + D-Xylulose 5-phosphate (R01067, EC 2.2.1.1). Catalysed by transketolase: tklA (Gbem_0279), tklB (Gbem_0280), tkt (Gbem_1379).
2) D-Erythrose 4-phosphate + D-Fructose 6-phosphate <=> Sedoheptulose 7-phosphate + D-Glyceraldehyde 3-phosphate. Sedoheptulose 7-phosphate + D-Glyceraldehyde 3-phosphate <=> D-Erythrose 4-phosphate + D-Fructose 6-phosphate (R08575, EC 2.2.1.2). Catalysed by transaldolase: Gbem_0610, Gbem_1380.
3) Sedoheptulose 7-phosphate + D-Glyceraldehyde 3-phosphate <=> D-Ribose 5-phosphate + D-Xylulose 5-phosphate (R01641, EC 2.2.1.1). Catalysed by transketolase: tklA, tklB, tkt.
4) D-Xylulose 5-phosphate <=> D-Ribulose 5-phosphate. D-Ribulose 5-phosphate <=> D-Xylulose 5-phosphate (R01529, EC 5.1.3.1). Catalysed by ribulose-phosphate 3-epimerase: rpe (Gbem_3527).
5) D-Ribulose 5-phosphate <=> D-Ribose 5-phosphate. D-Ribose 5-phosphate <=> D-Ribulose 5-phosphate (R01056, EC 5.3.1.6). Catalysed by ribose 5-phosphate isomerase B: rpiB (Gbem_3103).

Benzoyl-CoA degradation, benzoyl-CoA => 3-hydroxypimeloyl-CoA (module M00541, complete in this genome)
1) Benzoyl-CoA <=> Cyclohexa-1,5-diene-1-carbonyl-CoA. Benzoyl-CoA + Reduced acceptor <=> Cyclohexa-1,5-diene-1-carbonyl-CoA + Acceptor (R10961, EC 1.3.-.-). Catalysed by benzoyl-CoA reductase subunit BamB: bamB-1 (Gbem_1444); benzoyl-CoA reductase subunit BamC: bamC-1 (Gbem_1445).
2) Cyclohexa-1,5-diene-1-carbonyl-CoA <=> 6-Hydroxycyclohex-1-ene-1-carbonyl-CoA. Cyclohexa-1,5-diene-1-carbonyl-CoA + H2O <=> 6-Hydroxycyclohex-1-ene-1-carbonyl-CoA (R05597, EC 4.2.1.100). Catalysed by cyclohexa-1,5-dienecarbonyl-CoA hydratase: bamR (Gbem_1432).
3) 6-Hydroxycyclohex-1-ene-1-carbonyl-CoA <=> 6-Oxocyclohex-1-ene-1-carbonyl-CoA. 6-Hydroxycyclohex-1-ene-1-carbonyl-CoA + NAD+ <=> 6-Oxocyclohex-1-ene-1-carbonyl-CoA + NADH + H+ (R05581, EC 1.1.1.368). Catalysed by 6-hydroxycyclohex-1-ene-1-carbonyl-CoA dehydrogenase: bamQ (Gbem_1431).
4) 6-Oxocyclohex-1-ene-1-carbonyl-CoA <=> 3-Hydroxypimeloyl-CoA. 6-Oxocyclohex-1-ene-1-carbonyl-CoA + 2 H2O <=> 3-Hydroxypimeloyl-CoA (R05594, EC 3.7.1.21). Catalysed by 6-oxocyclohex-1-ene-carbonyl-CoA hydrolase: bamA (Gbem_1443).

Phosphate acetyltransferase-acetate kinase pathway, acetyl-CoA => acetate (module M00579, complete in this genome)
1) Acetyl-CoA <=> Acetyl phosphate. Acetyl-CoA + Orthophosphate <=> CoA + Acetyl phosphate (R00230, EC 2.3.1.8). Catalysed by phosphate acetyltransferase: pta (Gbem_2276); phosphate acetyltransferase: Gbem_0982, Gbem_4048.
2) Acetyl phosphate <=> Acetate. ATP + Acetate <=> ADP + Acetyl phosphate (R00315, EC 2.7.2.1). Catalysed by acetate kinase: ackA-2 (Gbem_0348), ackA-1 (Gbem_2277).

CAM (Crassulacean acid metabolism), dark (module M00168, complete in this genome)
1) Phosphoenolpyruvate + CO2 <=> Oxaloacetate. Orthophosphate + Oxaloacetate <=> H2O + Phosphoenolpyruvate + CO2 (R00345, EC 4.1.1.31). Catalysed by phosphoenolpyruvate carboxylase: Gbem_0226.
2) Oxaloacetate <=> (S)-Malate. (S)-Malate + NAD+ <=> Oxaloacetate + NADH + H+ (R00342, EC 1.1.1.37). Catalysed by malate dehydrogenase: mdh (Gbem_2900).

CAM (Crassulacean acid metabolism), light (module M00169, complete in this genome)
1) (S)-Malate <=> Pyruvate + CO2. (S)-Malate + NADP+ <=> Pyruvate + CO2 + NADPH + H+ (R00216, EC 1.1.1.40). Catalysed by malate dehydrogenase (oxaloacetate-decarboxylating)(NADP+): maeB-1 (Gbem_1324), maeB-2 (Gbem_1455), maeB-3 (Gbem_1888).
2) Pyruvate <=> Phosphoenolpyruvate. ATP + Pyruvate + Orthophosphate <=> AMP + Phosphoenolpyruvate + Diphosphate (R00206, EC 2.7.9.1). Catalysed by pyruvate, orthophosphate dikinase: ppdK (Gbem_0644).

Reductive citrate cycle (Arnon-Buchanan cycle) (module M00173, partly present)
1) Acetyl-CoA <=> Pyruvate. 2 Reduced ferredoxin + Acetyl-CoA + CO2 + 2 H+ <=> 2 Oxidized ferredoxin + Pyruvate + CoA (R01196, EC 1.2.7.1, 1.2.7.11). Catalysed by 2-oxoglutarate/2-oxoacid ferredoxin oxidoreductase subunit alpha: korA (Gbem_2898), vorA (Gbem_3086); 2-oxoglutarate/2-oxoacid ferredoxin oxidoreductase subunit beta: korB (Gbem_2897), vorB (Gbem_3085); pyruvate-ferredoxin/flavodoxin oxidoreductase: por-1 (Gbem_0209), por-2 (Gbem_4034). Alternatively: Pyruvate + CoA + Oxidized flavodoxin <=> Acetyl-CoA + CO2 + Reduced flavodoxin (R10866, EC 1.2.8.1). Catalysed by pyruvate-ferredoxin/flavodoxin oxidoreductase: por-1, por-2.
2) Pyruvate <=> Phosphoenolpyruvate. Reaction R00206 (ppdK), as in step 2 of module M00169.
3) Phosphoenolpyruvate <=> Oxaloacetate. Reaction R00345 (Gbem_0226), as in step 1 of module M00168.
  Alternative to steps 2-3: Pyruvate <=> Oxaloacetate. ATP + Pyruvate + HCO3- <=> ADP + Orthophosphate + Oxaloacetate (R00344, EC 6.4.1.1). Catalysed by pyruvate carboxylase: pyc (Gbem_0273).
4) Oxaloacetate <=> (S)-Malate. Reaction R00342 (mdh), as in step 2 of module M00168.
5) (S)-Malate <=> Fumarate. (S)-Malate <=> Fumarate + H2O (R01082, EC 4.2.1.2). Catalysed by fumarate hydratase, class I: fumB (Gbem_0889).
6) Fumarate <=> Succinate. Quinone + Succinate <=> Hydroquinone + Fumarate (R02164, EC 1.3.5.1). Catalysed by succinate dehydrogenase flavoprotein subunit: frdA (Gbem_3333); succinate dehydrogenase iron-sulfur subunit: frdB (Gbem_3332); succinate dehydrogenase cytochrome b subunit: frdC (Gbem_3334).
7) Succinate <=> Succinyl-CoA. ATP + Succinate + CoA <=> ADP + Orthophosphate + Succinyl-CoA (R00405, EC 6.2.1.5). Catalysed by succinyl-CoA synthetase alpha subunit: sucD-1 (Gbem_0259), sucD-2 (Gbem_1465), sucD-3 (Gbem_3222); succinyl-CoA synthetase beta subunit: sucC-1 (Gbem_0260), sucC-2 (Gbem_1464), sucC-3 (Gbem_3223).
8) Succinyl-CoA <=> 2-Oxoglutarate. 2 Reduced ferredoxin + Succinyl-CoA + CO2 + 2 H+ <=> 2 Oxidized ferredoxin + 2-Oxoglutarate + CoA (R01197, EC 1.2.7.11, 1.2.7.3). Catalysed by 2-oxoglutarate/2-oxoacid ferredoxin oxidoreductase subunit alpha: korA, vorA; 2-oxoglutarate/2-oxoacid ferredoxin oxidoreductase subunit beta: korB, vorB; 2-oxoglutarate ferredoxin oxidoreductase subunit delta: korD (Gbem_2899), vorD (Gbem_3087); 2-oxoglutarate ferredoxin oxidoreductase subunit gamma: korC (Gbem_2896), vorC (Gbem_3084).
9) 2-Oxoglutarate <=> Isocitrate. Isocitrate + NADP+ <=> 2-Oxoglutarate + CO2 + NADPH + H+ (R00267, EC 1.1.1.42). Catalysed by isocitrate dehydrogenase: icd (Gbem_2901).
10) Isocitrate <=> cis-Aconitate. Isocitrate <=> cis-Aconitate + H2O (R01900, EC 4.2.1.3). Catalysed by aconitate hydratase 2 / 2-methylisocitrate dehydratase: acnB (Gbem_1294); aconitate hydratase A / 2-methylisocitrate dehydratase: acnA (Gbem_2173), Gbem_2258.
11) cis-Aconitate <=> Citrate. Citrate <=> cis-Aconitate + H2O (R01325, EC 4.2.1.3). Catalysed by aconitate hydratase 2 / 2-methylisocitrate dehydratase: acnB; aconitate hydratase A / 2-methylisocitrate dehydratase: acnA, Gbem_2258.
12) Citrate <=> (3S)-Citryl-CoA. Reaction R01322. No gene is listed for this step.
13) (3S)-Citryl-CoA <=> Oxaloacetate + Acetyl-CoA. Reaction R00354. No gene is listed for this step.

Reductive pentose phosphate cycle (Calvin cycle) (module M00165, partly present)
1) CO2 + D-Ribulose 1,5-bisphosphate <=> 3-Phospho-D-glycerate. Reaction R00024. No gene is listed for this step.
2) 3-Phospho-D-glycerate <=> 3-Phospho-D-glyceroyl phosphate. ATP + 3-Phospho-D-glycerate <=> ADP + 3-Phospho-D-glyceroyl phosphate (R01512, EC 2.7.2.3). Catalysed by phosphoglycerate kinase: pgk (Gbem_2337).
3) 3-Phospho-D-glyceroyl phosphate <=> D-Glyceraldehyde 3-phosphate. D-Glyceraldehyde 3-phosphate + Orthophosphate + NAD+ <=> 3-Phospho-D-glyceroyl phosphate + NADH + H+ (R01061, EC 1.2.1.12). Catalysed by glyceraldehyde 3-phosphate dehydrogenase (phosphorylating): gapA (Gbem_2336), gapB (Gbem_3789).
4) D-Glyceraldehyde 3-phosphate <=> Glycerone phosphate (R01015, EC 5.3.1.1). Catalysed by triosephosphate isomerase (TIM): tpi (Gbem_2338).
5) D-Glyceraldehyde 3-phosphate + Glycerone phosphate <=> D-Fructose 1,6-bisphosphate. D-Fructose 1,6-bisphosphate <=> Glycerone phosphate + D-Glyceraldehyde 3-phosphate (R01068, EC 4.1.2.13). Catalysed by fructose-bisphosphate aldolase, class II: Gbem_1007.
6) D-Fructose 1,6-bisphosphate <=> D-Fructose 6-phosphate. D-Fructose 1,6-bisphosphate + H2O <=> D-Fructose 6-phosphate + Orthophosphate (R00762, EC 3.1.3.11). Catalysed by fructose-1,6-bisphosphatase I: fbp (Gbem_2410).
7) D-Fructose 6-phosphate + D-Glyceraldehyde 3-phosphate <=> D-Erythrose 4-phosphate + D-Xylulose 5-phosphate. Reaction R01067 (tklA, tklB, tkt), as in step 1 of module M00007.
8) D-Erythrose 4-phosphate + Glycerone phosphate <=> Sedoheptulose 1,7-bisphosphate. Sedoheptulose 1,7-bisphosphate <=> Glycerone phosphate + D-Erythrose 4-phosphate (R01829, EC 4.1.2.13). Catalysed by fructose-bisphosphate aldolase, class II: Gbem_1007.
9) From the product of step 7: D-Erythrose 4-phosphate + D-Fructose 6-phosphate <=> Sedoheptulose 7-phosphate + D-Glyceraldehyde 3-phosphate. Reaction R08575 (Gbem_0610, Gbem_1380), as in step 2 of module M00007.
10) From the product of step 8: Sedoheptulose 1,7-bisphosphate <=> Sedoheptulose 7-phosphate. Reaction R01845. No gene is listed for this step.
11) Sedoheptulose 7-phosphate + D-Glyceraldehyde 3-phosphate <=> D-Ribose 5-phosphate + D-Xylulose 5-phosphate. Reaction R01641 (tklA, tklB, tkt), as in step 3 of module M00007.
12) D-Ribose 5-phosphate <=> D-Ribulose 5-phosphate. Reaction R01056 (rpiB), as in step 5 of module M00007.
13) From the product of step 11: D-Xylulose 5-phosphate <=> D-Ribulose 5-phosphate. Reaction R01529 (rpe), as in step 4 of module M00007.
14) D-Ribulose 5-phosphate <=> D-Ribulose 1,5-bisphosphate. Reaction R01523. No gene is listed for this step.

Pentose phosphate pathway (Pentose phosphate cycle) (module M00004, partly present)
1) beta-D-Glucose 6-phosphate <=> D-Glucono-1,5-lactone 6-phosphate. Reaction R02736 or R10907. No gene is listed for this step.
2) D-Glucono-1,5-lactone 6-phosphate <=> 6-Phospho-D-gluconate. Reaction R02035. No gene is listed for this step.
3) 6-Phospho-D-gluconate <=> D-Ribulose 5-phosphate. Reaction R01528 or R10221. No gene is listed for this step.
4) D-Ribulose 5-phosphate <=> D-Xylulose 5-phosphate. Reaction R01529 (rpe), as in step 4 of module M00007.
5) From the product of step 3: D-Ribulose 5-phosphate <=> D-Ribose 5-phosphate. Reaction R01056 (rpiB), as in step 5 of module M00007.
6) D-Ribose 5-phosphate + D-Xylulose 5-phosphate <=> Sedoheptulose 7-phosphate + D-Glyceraldehyde 3-phosphate. Reaction R01641 (tklA, tklB, tkt), as in step 3 of module M00007.
7) Sedoheptulose 7-phosphate + D-Glyceraldehyde 3-phosphate <=> D-Erythrose 4-phosphate + D-Fructose 6-phosphate. Reaction R08575 (Gbem_0610, Gbem_1380), as in step 2 of module M00007.
8) D-Erythrose 4-phosphate + D-Xylulose 5-phosphate <=> D-Fructose 6-phosphate + D-Glyceraldehyde 3-phosphate. Reaction R01067 (tklA, tklB, tkt), as in step 1 of module M00007.
9) D-Fructose 6-phosphate <=> alpha-D-Glucose 6-phosphate. alpha-D-Glucose 6-phosphate <=> D-Fructose 6-phosphate (R13199, EC 5.3.1.9). Catalysed by glucose-6-phosphate isomerase: pgi (Gbem_3417).
10) alpha-D-Glucose 6-phosphate <=> beta-D-Glucose 6-phosphate (R02739, EC 5.3.1.9). Catalysed by glucose-6-phosphate isomerase: pgi.

Formaldehyde assimilation, serine pathway (module M00346, partly present)
1) Glycine <=> L-Serine. 5,10-Methylenetetrahydrofolate + Glycine + H2O <=> Tetrahydrofolate + L-Serine (R00945, EC 2.1.2.1). Catalysed by glycine hydroxymethyltransferase: glyA (Gbem_3102).
2) L-Serine <=> Hydroxypyruvate. Reaction R00588. No gene is listed for this step.
3) Hydroxypyruvate <=> D-Glycerate. D-Glycerate + NAD+ <=> Hydroxypyruvate + NADH + H+ (R01388, EC 1.1.1.29). Catalysed by glycerate dehydrogenase: hprA (Gbem_1648).
4) D-Glycerate <=> 2-Phospho-D-glycerate. D-Glycerate + ATP <=> 2-Phospho-D-glycerate + ADP (R08572, EC 2.7.1.165). Catalysed by glycerate 2-kinase: Gbem_3609.
5) 2-Phospho-D-glycerate <=> Phosphoenolpyruvate. 2-Phospho-D-glycerate <=> Phosphoenolpyruvate + H2O (R00658, EC 4.2.1.11). Catalysed by enolase 1/2/3: eno (Gbem_0996).
6) Phosphoenolpyruvate <=> Oxaloacetate. Reaction R00345 (Gbem_0226), as in step 1 of module M00168.
7) Oxaloacetate <=> (S)-Malate. Reaction R00342 (mdh), as in step 2 of module M00168.
8) (S)-Malate <=> L-Malyl-CoA. Reaction R01256. No gene is listed for this step.
9) L-Malyl-CoA <=> Glyoxylate. Reaction R00473. No gene is listed for this step.
10) Glyoxylate <=> Glycine. Reaction R00588. No gene is listed for this step.

Reductive acetyl-CoA pathway (Wood-Ljungdahl pathway) (module M00377, partly present)
1) CO2 <=> CO. CO + H2O + 2 Oxidized ferredoxin <=> CO2 + 2 Reduced ferredoxin + 2 H+ (R07157, EC 1.2.7.4). Catalysed by anaerobic carbon-monoxide dehydrogenase iron sulfur subunit: cooF (Gbem_0071); anaerobic carbon-monoxide dehydrogenase catalytic subunit: cooS-2 (Gbem_0072), cooS-1 (Gbem_1736).
2) From the substrate of step 1: CO2 <=> Formate. Formate + NADP+ <=> CO2 + NADPH + H+ (R00134, EC 1.17.1.10). Catalysed by formate dehydrogenase (NADP+) alpha subunit: sfrA (Gbem_0660); formate dehydrogenase (NADP+) beta subunit: sfrB (Gbem_0659).
3) Formate + Tetrahydrofolate <=> 10-Formyltetrahydrofolate. Reaction R00943. No gene is listed for this step.
4) 10-Formyltetrahydrofolate <=> 5,10-Methenyltetrahydrofolate. 5,10-Methenyltetrahydrofolate + H2O <=> 10-Formyltetrahydrofolate + H+ (R01655, EC 3.5.4.9). Catalysed by methylenetetrahydrofolate dehydrogenase (NADP+) / methenyltetrahydrofolate cyclohydrolase: folD-2 (Gbem_1497), folD-1 (Gbem_2920).
5) 5,10-Methenyltetrahydrofolate <=> 5,10-Methylenetetrahydrofolate. 5,10-Methylenetetrahydrofolate + NADP+ <=> 5,10-Methenyltetrahydrofolate + NADPH (R01220, EC 1.5.1.5). Catalysed by methylenetetrahydrofolate dehydrogenase (NADP+) / methenyltetrahydrofolate cyclohydrolase: folD-2, folD-1.
6) 5,10-Methylenetetrahydrofolate <=> 5-Methyltetrahydrofolate. 5-Methyltetrahydrofolate + NAD+ <=> 5,10-Methylenetetrahydrofolate + NADH + H+ (R07168, EC 1.5.1.54). Catalysed by methylenetetrahydrofolate reductase (NADH): metF-1 (Gbem_3302); methionine synthase / methylenetetrahydrofolate reductase (NADH): metF-2 (Gbem_0613).
7) CO + 5-Methyltetrahydrofolate <=> Tetrahydrofolate + Acetyl-CoA. Reaction R02289 then R08433 or R10243. No gene is listed for this step.

Assimilatory sulfate reduction, sulfate => H2S (module M00176, partly present)
1) Sulfate <=> Adenylyl sulfate. ATP + Sulfate <=> Diphosphate + Adenylyl sulfate (R00529, EC 2.7.7.4). Catalysed by sulfate adenylyltransferase subunit 1: cysN-2 (Gbem_1629), cysN-1 (Gbem_2352); sulfate adenylyltransferase subunit 2: cysD-2 (Gbem_1630), cysD-1 (Gbem_2353).
2) Adenylyl sulfate <=> 3'-Phosphoadenylyl sulfate. Reaction R00509. No gene is listed for this step.
3) 3'-Phosphoadenylyl sulfate <=> Sulfite. Thioredoxin + 3'-Phosphoadenylyl sulfate <=> Thioredoxin disulfide + Sulfite + Adenosine 3',5'-bisphosphate (R02021, EC 1.8.4.8). Catalysed by phosphoadenosine phosphosulfate reductase: apr (Gbem_2354).
4) Sulfite <=> Hydrogen sulfide. Hydrogen sulfide + 3 NADP+ + 3 H2O <=> Sulfite + 3 NADPH + 3 H+ (R00858, EC 1.8.1.2). Catalysed by anaerobic sulfite reductase subunit C: Gbem_1978. Alternatively: Hydrogen sulfide + 6 Oxidized ferredoxin + 3 H2O <=> Sulfite + 6 Reduced ferredoxin + 6 H+ (R00859, EC 1.8.7.1). Catalysed by sulfite reductase (ferredoxin): Gbem_0271.

Further reactions
  Acetyl-CoA <=> Malonyl-CoA. ATP + Acetyl-CoA + HCO3- <=> ADP + Orthophosphate + Malonyl-CoA (R00742, EC 6.4.1.2). Catalysed by acetyl-CoA carboxylase, biotin carboxylase subunit: accC (Gbem_1562); acetyl-CoA carboxylase carboxyl transferase subunit alpha: accA (Gbem_3091); acetyl-CoA carboxylase carboxyl transferase subunit beta: accD (Gbem_3349); acetyl-CoA carboxylase biotin carboxyl carrier protein: accB (Gbem_1561).
  Propenoyl-CoA <=> Propanoyl-CoA. Propanoyl-CoA + NADP+ <=> Propenoyl-CoA + NADPH + H+ (R00919, EC 1.3.1.-). Catalysed by acrylyl-CoA reductase (NADPH): acuI (Gbem_0181).
  (S)-Methylmalonyl-CoA <=> (R)-Methylmalonyl-CoA. (R)-Methylmalonyl-CoA <=> (S)-Methylmalonyl-CoA (R02765, EC 5.1.99.1). Catalysed by methylmalonyl-CoA/ethylmalonyl-CoA epimerase: mceE (Gbem_0558).
  (R)-Methylmalonyl-CoA <=> Succinyl-CoA (R00833, EC 5.4.99.2). Catalysed by methylmalonyl-CoA mutase, N-terminal domain: Gbem_0559; methylmalonyl-CoA mutase, C-terminal domain: Gbem_2691.
  Succinate semialdehyde <=> 4-Hydroxybutanoic acid. 4-Hydroxybutanoic acid + NADP+ <=> Succinate semialdehyde + H+ + NADPH (R09281, EC 1.1.1.-). Catalysed by glyoxylate/succinic semialdehyde reductase: ghr (Gbem_0351).
  (S)-3-Hydroxybutanoyl-CoA <=> Acetoacetyl-CoA. (S)-3-Hydroxybutanoyl-CoA + NAD+ <=> Acetoacetyl-CoA + NADH + H+ (R01975, EC 1.1.1.35). Catalysed by 3-hydroxyacyl-CoA dehydrogenase: Gbem_2126.
  Acetoacetyl-CoA <=> Acetyl-CoA. 2 Acetyl-CoA <=> CoA + Acetoacetyl-CoA (R00238, EC 2.3.1.16, 2.3.1.9). Catalysed by acetyl-CoA C-acetyltransferase: bamN (Gbem_1460), Gbem_2835, Gbem_3574; acetyl-CoA acyltransferase: Gbem_2127.
  2-Hydroxymuconate <=> gamma-Oxalocrotonate (R03966, EC 5.3.2.6). Catalysed by 4-oxalocrotonate tautomerase: Gbem_0443.
  2-Hydroxy-5-methyl-cis,cis-muconate <=> 2-Oxo-5-methyl-cis-muconate (R05389, EC 5.3.2.6). Catalysed by 4-oxalocrotonate tautomerase: Gbem_0443.
  (2S)-Ethylmalonyl-CoA <=> (2R)-Ethylmalonyl-CoA (R09979, EC 5.1.99.1). Catalysed by methylmalonyl-CoA/ethylmalonyl-CoA epimerase: mceE.
  Oxaloacetate + Acetyl-CoA <=> Citrate. Citrate + CoA <=> Acetyl-CoA + H2O + Oxaloacetate (R00351, EC 2.3.3.1). Catalysed by citrate synthase: gltA-1 (Gbem_1652), gltA-2 (Gbem_3905).
  Isocitrate <=> Oxalosuccinate. Isocitrate + NADP+ <=> Oxalosuccinate + NADPH + H+ (R01899, EC 1.1.1.42). Catalysed by isocitrate dehydrogenase: icd.
  Oxalosuccinate <=> 2-Oxoglutarate. Oxalosuccinate <=> 2-Oxoglutarate + CO2 (R00268, EC 1.1.1.42). Catalysed by isocitrate dehydrogenase: icd.
  2-Oxoglutarate <=> L-Glutamate. L-Glutamate + NADP+ + H2O <=> 2-Oxoglutarate + Ammonia + NADPH + H+ (R00248, EC 1.4.1.13, 1.4.1.4). Catalysed by glutamate dehydrogenase (NADP+): gdhA (Gbem_0193); glutamate synthase (NADPH) large chain: gltB (Gbem_2866); glutamate synthase (NADPH) small chain: nfnA (Gbem_0021), gltD (Gbem_2867).
  5-Oxopentanoate <=> Glutarate. 5-Oxopentanoate + NAD+ + H2O <=> Glutarate + NADH + H+ (R02401, EC 1.2.1.20). Catalysed by succinate-semialdehyde dehydrogenase / glutarate-semialdehyde dehydrogenase: gabD (Gbem_1292).
  (S)-2-Hydroxyglutarate <=> 2-Oxoglutarate. (S)-2-Hydroxyglutarate + Quinone <=> 2-Oxoglutarate + Hydroquinone (R12217, EC 1.1.5.13). Catalysed by (S)-2-hydroxyglutarate dehydrogenase: Gbem_2022.
  Phenylacetic acid <=> Phenylacetyl-CoA. ATP + Phenylacetic acid + CoA <=> AMP + Diphosphate + Phenylacetyl-CoA (R02539, EC 6.2.1.30). Catalysed by phenylacetate-CoA ligase: paaK-1 (Gbem_2184), paaK-2 (Gbem_2192).
  (3S)-3-Hydroxyadipyl-CoA <=> 3-Oxoadipyl-CoA. (3S)-3-Hydroxyadipyl-CoA + NAD+ <=> 3-Oxoadipyl-CoA + NADH + H+ (R06941, EC 1.1.1.157). Catalysed by 3-hydroxybutyryl-CoA dehydrogenase: Gbem_1417, Gbem_1461, Gbem_2834.
  3-Oxoadipyl-CoA <=> Succinyl-CoA. Succinyl-CoA + Acetyl-CoA <=> CoA + 3-Oxoadipyl-CoA (R00829, EC 2.3.1.16). Catalysed by acetyl-CoA acyltransferase: Gbem_2127.
  Coenzyme M 7-mercaptoheptanoylthreonine-phosphate heterodisulfide <=> Coenzyme B + Coenzyme M. Coenzyme B + Coenzyme M + 2 Oxidized ferredoxin <=> Coenzyme M 7-mercaptoheptanoylthreonine-phosphate heterodisulfide + 2 Reduced ferredoxin + 2 H+ (R11931, EC 1.8.7.3). Catalysed by heterodisulfide reductase subunit A2: hdrA (Gbem_0030), bamE (Gbem_1447); heterodisulfide reductase subunit B2: hdrB (Gbem_0031); heterodisulfide reductase subunit C2: hdrC (Gbem_0032).
  Coenzyme M 7-mercaptoheptanoylthreonine-phosphate heterodisulfide <=> Coenzyme B + Coenzyme M. Coenzyme B + Coenzyme M + 2 Coenzyme F420 + 2 Reduced ferredoxin + 2 H+ <=> Coenzyme M 7-mercaptoheptanoylthreonine-phosphate heterodisulfide + 2 Reduced coenzyme F420 + 2 Oxidized ferredoxin (R11928, EC 1.8.98.4). Catalysed by heterodisulfide reductase subunit A2: hdrA, bamE; heterodisulfide reductase subunit B2: hdrB; heterodisulfide reductase subunit C2: hdrC.
  Coenzyme M 7-mercaptoheptanoylthreonine-phosphate heterodisulfide <=> Coenzyme B + Coenzyme M. Coenzyme B + Coenzyme M + 2 Reduced ferredoxin + 2 H+ <=> Coenzyme M 7-mercaptoheptanoylthreonine-phosphate heterodisulfide + 2 Oxidized ferredoxin + 2 Hydrogen (R11943, EC 1.8.98.5). Catalysed by heterodisulfide reductase subunit A2: hdrA, bamE; heterodisulfide reductase subunit B2: hdrB; heterodisulfide reductase subunit C2: hdrC; F420-non-reducing hydrogenase large subunit: mvhL (Gbem_3884); F420-non-reducing hydrogenase iron-sulfur subunit: hdrG (Gbem_0029), bamF (Gbem_1448); F420-non-reducing hydrogenase small subunit: mvhS (Gbem_3885).
  Coenzyme M 7-mercaptoheptanoylthreonine-phosphate heterodisulfide <=> Coenzyme B + Coenzyme M. Coenzyme B + Coenzyme M + 2 Reduced ferredoxin + 2 CO2 + 2 H+ <=> Coenzyme M 7-mercaptoheptanoylthreonine-phosphate heterodisulfide + 2 Oxidized ferredoxin + 2 Formate (R11944, EC 1.8.98.6). Catalysed by heterodisulfide reductase subunit A2: hdrA, bamE; heterodisulfide reductase subunit B2: hdrB; heterodisulfide reductase subunit C2: hdrC; F420-non-reducing hydrogenase iron-sulfur subunit: hdrG, bamF.
  (2R)-3-Sulfolactate <=> 3-Sulfopyruvate. (2R)-3-Sulfolactate + NAD+ <=> 3-Sulfopyruvate + NADH + H+ (R07136, EC 1.1.1.37). Catalysed by malate dehydrogenase: mdh.
  D-Glyceraldehyde <=> D-Glycerate. D-Glyceraldehyde + H2O + Oxidized ferredoxin <=> D-Glycerate + H+ + Reduced ferredoxin (R08571, EC 1.2.7.5). Catalysed by aldehyde:ferredoxin oxidoreductase: Gbem_0312, aorA (Gbem_1352), bamB-2 (Gbem_2620), Gbem_3341.
